Polyprenyl Metabolism in an organism or community that the file does not name
Subsystem of ST32115_grampos_2022gapclosed (jeremymchacon/comets_protocols), a genome-scale metabolic model of an organism or community that the file does not name. It holds 4 reactions and 3 genes.
The model file names no subsystems; reactions are grouped by the subsystem or pathway that their identifiers have in BiGG, VMH, KEGG or MetaCyc, so a group may be only a fragment of its pathway.

- Farnesyl diphosphate + 7 Isopentenyl diphosphate => 7 Diphosphate + (E,E,E,E,E,E,E,Z,Z) Decaprenyl diphosphate in the cytosol. DCPDPS, no gene assigned.
- Isopentenyl diphosphate + (E,E,E,E,E,E,E,Z,Z) Decaprenyl diphosphate => Diphosphate + Undecaprenyl diphosphate in the cytosol. UDPDPS2, encoded by ST2845487043.
- Farnesyl diphosphate + 7 Isopentenyl diphosphate => 7 Diphosphate + All trans Decaprenyl diphosphate in the cytosol. Decaprenyl synthase (EC 2.5.1.91), no gene assigned.
- Isopentenyl diphosphate + All trans Decaprenyl diphosphate => Diphosphate + Undecaprenyl diphosphate in the cytosol. Undecaprenyl-diphosphate synthase, encoded by G_ST2845487043 or ST2845489301.

Genes: G_ST2845487043, ST2845489301, ST2845487043